Organism: Saccharomyces cerevisiae
Category: Metabolite Pathway / Metabolic

## Reactions
1. Hydrogen Ion + Glycerone phosphate + NADPH => NADP + Glycerol 3-phosphate
2. (2E)-Hexadecenoyl-CoA + Glycerol 3-phosphate => Coenzyme A + 1-palmitoylglycerol 3-phosphate; catalyst: Glycerol-3-phosphate O-acyltransferase (GPT2, SCT1)
3. Palmityl-CoA + 1-palmitoylglycerol 3-phosphate => Coenzyme A + PA(10:0/12:0); catalyst: oleoyl-CoA: lysophosphatidate acyltransferase (LOA1, ALE1, TGL4, SLC1, TGL5)
4. Transport: PA(10:0/12:0) [Endoplasmic Reticulum] => PA(10:0/12:0) [Mitochondrial Outer Membrane]; transporter: ERMES COMPLEX (MMM1, MDM12, MDM10, MDM34)
5. Transport: PA(10:0/12:0) [Mitochondrial Outer Membrane] => PA(10:0/12:0) [Inner Membrane]; transporter: Ups1/Mdm35p heterodimer (UPS1, MDM35)
6. PA(10:0/12:0) + Cytidine triphosphate + Hydrogen Ion => CDP-DG(10:0/12:0) + Pyrophosphate; catalyst: Phosphatidate cytidylyltransferase (CDS1, TAM41); EC 2.7.7.41
7. CDP-DG(10:0/12:0) + Glycerol 3-phosphate => Cytidine monophosphate + PGP(16:0/16:0) + Hydrogen Ion; catalyst: CDP-diacylglycerol--glycerol-3-phosphate 3-phosphatidyltransferase (PGS1); EC 2.7.8.5
8. Water + PGP(16:0/16:0) => PG(16:0/16:0) + Phosphate; catalyst: Phosphatidylglycerophosphatase GEP4, mitochondrial (GEP4); EC 3.1.3.27
9. PG(16:0/16:0) + CDP-DG(16:1(11Z)/28:0) => Cytidine monophosphate + Hydrogen Ion + CL(10:0/12:0/16:1(11Z)/28:0); catalyst: Cardiolipin synthase (CMP-forming) (CRD1); EC 2.7.8.41
10. CL(10:0/12:0/16:1(11Z)/28:0) => CL(10:0/12:0/16:1(11Z)/28:0) (the change is not specified)
11. CL(10:0/12:0/16:1(11Z)/28:0) => 1-MLCL(0:0/16:0/16:0/16:0); catalyst: lipase Cldp1 (CENPK1137D_3078)
12. 1-MLCL(0:0/16:0/16:0/16:0) => 2-MLCL(16:0/16:0/16:0/0:0)
13. 2-MLCL(16:0/16:0/16:0/0:0) => 2-MLCL(16:0/16:0/16:0/0:0) (the change is not specified)
14. 2-MLCL(16:0/16:0/16:0/0:0) => CL(10:0/12:0/16:1(11Z)/28:0); catalyst: transacylase Taz1p (CENPK1137D_1833)

## Proteins
Glycerol-3-phosphate O-acyltransferase 2 (GPT2, P36148); Glycerol-3-phosphate O-acyltransferase 1 (SCT1, P32784); acyl-CoA:lyso-phospholipid acyltransferase (ALE1, Q08548); Probable 1-acyl-sn-glycerol-3-phosphate acyltransferase (SLC1, P33333); Lipase 4 (TGL4, P36165); Lysophosphatidic acid:oleoyl-CoA acyltransferase 1 (LOA1, Q06508); Lipase 5 (TGL5, Q12043); CDP-diacylglycerol--glycerol-3-phosphate 3-phosphatidyltransferase (PGS1, P25578); Phosphatidate cytidylyltransferase, mitochondrial (TAM41, P53230); Phosphatidylglycerophosphatase GEP4, mitochondrial (GEP4, P38812); Protein UPS1, mitochondrial (UPS1, Q05776); Mitochondrial distribution and morphology protein 34 (MDM34, P53083); Phosphatidate cytidylyltransferase (CDS1, P38221); Mitochondrial distribution and morphology protein 35 (MDM35, O60200); Maintenance of mitochondrial morphology protein 1 (MMM1, P41800); Mitochondrial distribution and morphology protein 10 (MDM10, P18409); Mitochondrial distribution and morphology protein 12 (MDM12, Q92328); Cardiolipin synthase (CMP-forming) (CRD1, Q07560); lipase Cldp1 (CENPK1137D_3078, N1P9W4); transacylase Taz1p (CENPK1137D_1833, N1NWI7)

## Metabolites
(2E)-Hexadecenoyl-CoA; 1-MLCL(0:0/16:0/16:0/16:0); 1-palmitoylglycerol 3-phosphate; 2-MLCL(16:0/16:0/16:0/0:0); CDP-DG(10:0/12:0); CDP-DG(16:1(11Z)/28:0); CL(10:0/12:0/16:1(11Z)/28:0); Coenzyme A; Cytidine monophosphate; Cytidine triphosphate; Glycerol 3-phosphate; Glycerone phosphate; Hydrogen Ion; NADP; NADPH; PA(10:0/12:0); PG(16:0/16:0); PGP(16:0/16:0); Palmityl-CoA; Phosphate; Pyrophosphate; Water

## Description
The biosynthesis of cardiolipin (CL) begins in the endoplasmic reticulum. Glycerone phosphate interacts with an NADPH resulting in the release of NADP and glycerol 3-phosphate. Glycerol 3-phosphate reacts with glycerol-3-phosphate O-acyltransferase resulting in the release of 1-acyl-sn-glycerol 3-phosphate (lysophosphatidic acid or LysoPA). The resulting compound reacts with an acyl-CoA via lysophosphatidate acyltransferase, resulting in the release of a phosphatidic acid (PA or 1,2-diacyl-sn-glycerol 3-phosphate). Phosphatidic acid is transported to the mitochondrial outer membrane. Once in, it gets transported into the mitochondrial inner membrane. The phosphatidic acid reacts with cytidine triphosphate through a phosphatidate cytidyltransferase resulting in the release of a CDP-diacylglycerol (CDP-DG). The resulting compound reacts with a glycerol 3-phosphate through a CDP-diacylglycerol-glycerol-3-phosphate 3-phosphatidyltransferase resulting in the release of cytidine monophosphate and phosphatidylglycerophosphate (PGP). PGP reacts with phosphatidylglycerophosphatase GEP4 resulting in the release of phosphatidylglycerol (PG). PG reacts with a CDP-DG through a cardiolipin synthase resulting in the release of CL and cytidine monophosphate. Cardiolipin remodelling begins with the removal of an acyl chain to form 1-monolysocardiolipin (1-MLCL) via the lipase Cld1p. This is followed by the enzyme Taz1p transferring an acyl chain from a phospholipid (e.g. phosphatidylcholine) to reform cardiolipin.

## References
PMID 8196651, PMID 7961476, PMID 15210723, PMID 7476212, PMID 8789261, PMID 9169874, PMID 11544256, PMID 8196765, PMID 24374639, PMID 7608137, PMID 1332308, PMID 8972579, PMID 8203164

Pathway: Cardiolipin Biosynthesis CL(10:0/12:0/16:1(11Z)/28:0) (SMP0003032, PW003830)